BV (cumbof/muODE): vancomycin resistance II
Organism: an organism or community that the file does not name
5 reactions and 3 genes.

1. glutamine racemase, EC 5.1.1.10, 5.1.1.1
   L-Glutamine <-> D-Glutamine  (cytosol)
   Genes: CP000139_1_1796 or CP000139_1_2086 or CP000139_1_4205
   KEGG R00579; MetaNetX MNXR106589

2. serine racemase, EC 5.1.1.10, 5.1.1.1
   L-Serine <-> D-Serine  (cytosol)
   Genes: CP000139_1_1796 or CP000139_1_2086 or CP000139_1_4205
   KEGG R00589; MetaNetX MNXR104348

3. ornithine racemase, EC 5.1.1.10, 5.1.1.1
   Ornithine <-> D-Ornithine  (cytosol)
   Genes: CP000139_1_1796 or CP000139_1_2086 or CP000139_1_4205
   KEGG R00672; MetaNetX MNXR106636

4. 2-Amino-3-mercaptopropionic acid racemase, EC 5.1.1.10, 5.1.1.1
   L-Cysteine <-> D-Cysteine  (cytosol)
   Genes: CP000139_1_1796 or CP000139_1_2086 or CP000139_1_4205
   KEGG R00903; MetaNetX MNXR106740

5. amino-acid racemase, EC 5.1.1.10, 5.1.1.1
   L-Amino acid <-> D-Amino acid  (cytosol)
   Genes: CP000139_1_1796 or CP000139_1_2086 or CP000139_1_4205
   KEGG R01265; MetaNetX MNXR106895